aa_id (SysBioChalmers/nomenclature-toolbox): genome-scale metabolic model of an organism or community that the file does not name
File aa_id.mat in the GitHub repository SysBioChalmers/nomenclature-toolbox.

The model has 1005 reactions, 957 metabolites and 535 genes. Metabolites by compartment: cytosol 864, extracellular space 93.
The model file names no subsystems; reactions are grouped by the subsystem or pathway that their identifiers have in BiGG, VMH, KEGG or MetaCyc, so a group may be only a fragment of its pathway.

Subsystems (reactions, genes):
- Reactions with no subsystem: 356, 185
- Transport: 100, 92
- Exchange and demand reactions: 96, 0
- Pyrimidine metabolism: 43, 27
- Purine metabolism: 40, 43
- Fatty acid biosynthesis: 24, 8
- Porphyrin and chlorophyll metabolism: 23, 3
- Glycolysis / Gluconeogenesis: 15, 21
- Galactose metabolism: 14, 14
- Phenylalanine, tyrosine and tryptophan biosynthesis: 14, 12
- Cysteine and methionine metabolism: 13, 10
- Glycine, serine and threonine metabolism: 13, 13
- Arginine and proline metabolism: 13, 10
- Amino sugar and nucleotide sugar metabolism: 12, 12
- Pantothenate and CoA biosynthesis: 11, 5
- Terpenoid backbone biosynthesis: 11, 8
- Alanine, aspartate and glutamate metabolism: 10, 15
- Histidine metabolism: 10, 11
- Starch and sucrose metabolism: 10, 9
- Pentose phosphate pathway: 10, 11
- Ubiquinone and other terpenoid-quinone biosynthesis: 10, 1
- Riboflavin metabolism: 9, 1
- Vitamin B6 metabolism: 8, 6
- One carbon pool by folate: 8, 7
- Lysine biosynthesis: 7, 6
- Nicotinate and nicotinamide metabolism: 7, 9
- Tryptophan metabolism: 7, 1
- Streptomycin biosynthesis: 6, 8
- Peptidoglycan biosynthesis: 6, 4
- Citrate cycle (TCA cycle): 5, 3
- Glycerophospholipid metabolism: 5, 4
- Pyruvate metabolism: 5, 6
- Folate biosynthesis: 5, 1
- Nitrogen metabolism: 5, 0
- Thiamine metabolism: 4, 2
- Fructose and mannose metabolism: 3, 4
- D-Glutamine and D-glutamate metabolism: 3, 3
- Valine, leucine and isoleucine degradation: 3, 1
- D-Alanine metabolism: 3, 2
- Phenylalanine metabolism: 3, 4
- Propanoate metabolism: 3, 4
- Carbon fixation in photosynthetic organisms: 3, 3
- Taurine and hypotaurine metabolism: 2, 3
- Glycerolipid metabolism: 2, 5
- Methane metabolism: 2, 2
- Inositol phosphate metabolism: 2, 1
- Glutathione metabolism: 2, 2
- Pentose and glucuronate interconversions: 2, 2
- Glyoxylate and dicarboxylate metabolism: 2, 1
- beta-Alanine metabolism: 2, 0
- superpathway of chorismate metabolism: 2, 0
- Benzoate degradation: 1, 2
- poly(ribitol phosphate) wall teichoic acid biosynthesis I (B. subtilis): 1, 1
- pentose phosphate pathway (oxidative branch) I: 1, 1
- S-adenosyl-L-methionine cycle I: 1, 1
- Aminobenzoate degradation: 1, 1
- glycerol degradation I: 1, 1
- ophiobolin F biosynthesis: 1, 1
- Biosynthesis of siderophore group nonribosomal peptides: 1, 1
- superpathway of phospholipid biosynthesis I (bacteria): 1, 2
- ATP biosynthesis: 1, 5
- sedoheptulose bisphosphate bypass: 1, 1
- superpathway of methylglyoxal degradation: 1, 1
- superpathway of histidine, purine, and pyrimidine biosynthesis: 1, 1
- Synthesis and degradation of ketone bodies: 1, 1
- aerobic respiration I (cytochrome c): 1, 1
- enterobacterial common antigen biosynthesis: 1, 1
- rubber biosynthesis: 1, 1
- Carbon fixation pathways in prokaryotes: 1, 1
- (aminomethyl)phosphonate degradation: 1, 1
- Styrene degradation: 1, 1
- Valine, leucine and isoleucine biosynthesis: 1, 0
- aminopropanol phosphate biosynthesis II: 1, 0
- Tropane, piperidine and pyridine alkaloid biosynthesis: 1, 0
- Lysine degradation: 1, 0
- Toluene degradation: 1, 0
- L-isoleucine degradation I: 1, 0
- Fatty Acid Degradation: 1, 0
- L-leucine degradation I: 1, 0
- hydrogen oxidation II (aerobic, NAD): 1, 0
- Exchange: 1, 0
- Demand: 1, 0

Biomass reaction GramPositiveBiomass auto biomass: 41.2914 ATP + 0.0117547 dCTP + 0.00793966 CoA + 0.193398 L-Arginine + 0.00180606 Stearoyllipoteichoic acid (n=24), linked, D-alanine substituted + 0.00180606 Stearoyllipoteichoic acid (n=24), linked, unsubstituted + 37.16 H2O + 0.0151205 TTP + 0.113498 L-Methionine + 0.267561 L-Alanine + 0.186842 L-Threonine + 0.00793966 NADP + 0.00793966 Pyridoxal phosphate + 0.307716 L-Valine + 0.00793966 Mg + 0.00793966 Menaquinone 8 + 0.0424026 GTP + 0.00793966 ACP + 0.00793966 NAD + 0.0117547 dGTP + 0.148326 L-Aspartate + 0.409331 Glycine + 0.216753 L-Serine + 0.0261242 CTP + 0.161028 L-Proline + 0.00180606 Bactoprenyl diphosphate + 0.00180606 Peptidoglycan polymer (n subunits) + 0.056954 L-Cysteine + 0.261005 L-Glutamate + 0.261005 L-Glutamine + 0.0151205 dATP + 0.00793966 Spermidine + 0.34746 L-Leucine + 0.11104 L-Tyrosine + 0.00180606 Anteisoheptadecanoyllipoteichoic acid (n=24), linked, D-alanine substituted + 0.00180606 Anteisoheptadecanoyllipoteichoic acid (n=24), linked, unsubstituted + 0.323695 L-Lysine + 0.00793966 Tetrahydrofolate + 0.00793966 K+ + Protein biosynthesis + 0.00793966 5-Methyltetrahydrofolate + 0.00180606 Anteisoheptadecanoyllipoteichoic acid (n=24), linked, N-acetyl-D-glucosamine + 0.00793966 10-Formyltetrahydrofolate + 0.0282247 UTP + DNA replication + 0.148326 L-Asparagine + 0.00858713 Isoheptadecanoylcardiolipin (B. subtilis) + 0.00858713 Diisoheptadecanoylphosphatidylglycerol + 0.00793966 FAD + 0.00793966 Putrescine + 0.00180606 Isoheptadecanoyllipoteichoic acid (n=24), linked, unsubstituted + 0.00180606 Isoheptadecanoyllipoteichoic acid (n=24), linked, D-alanine substituted + 0.00858713 Dianteisoheptadecanoylphosphatidylglycerol + 0.00858713 Anteisoheptadecanoylcardiolipin (B. subtilis) + 0.0544956 L-Tryptophan + 0.00180606 Stearoyllipoteichoic acid (n=24), linked, N-acetyl-D-glucosamine + 0.00793966 Riboflavin + RNA transcription + 0.270429 L-Isoleucine + 0.176189 L-Phenylalanine + 0.00858713 Dianteisoheptadecanoylphosphatidylethanolamine + 0.00793966 Ubiquinone-8 + 0.0819482 L-Histidine + 0.00793966 Fe2+ + 0.00793966 fe3 + 0.00793966 Cl- + 0.00793966 Mn2+ + 0.00858713 Diisoheptadecanoylphosphatidylethanolamine + 0.00858713 phosphatidylethanolamine dioctadecanoyl + 0.00793966 Zn2+ + 0.00793966 S-Adenosyl-L-methionine + 0.00180606 Isoheptadecanoyllipoteichoic acid (n=24), linked, N-acetyl-D-glucosamine + 0.00793966 Sulfate + 0.00793966 TPP + 0.00793966 2-Demethylmenaquinone 8 + 0.00793966 Cu2+ + 0.00858713 Stearoylcardiolipin (B. subtilis) + 0.00858713 Phosphatidylglycerol dioctadecanoyl + 0.00180606 Stearoyllipoteichoic acid (n=24), linked, glucose substituted + 0.00793966 Siroheme + 0.00180606 Isoheptadecanoyllipoteichoic acid (n=24), linked, glucose substituted + 0.00180606 glycerol teichoic acid (n=45), linked, glucose substituted + 0.00180606 Anteisoheptadecanoyllipoteichoic acid (n=24), linked, glucose substituted + 0.00793966 Ca2+ + 0.00793966 GSH + 0.00180606 tcam + 0.00793966 Calomide + 0.00793966 Co2+ + 0.00180606 glycerol teichoic acid (n=45), linked, D-ala substituted + 0.00180606 glycerol teichoic acid (n=45), linked, unsubstituted + 0.00793966 Heme => 0.184896 PPi + 41.257 H+ + 41.257 ADP + 41.2491 Phosphate + 0.00722423 Peptidoglycan polymer (n-1 subunits) + 0.00793966 apo-ACP + 0.00793966 Dimethylbenzimidazole + 0.00793966 Cobinamide + Biomass